C_acetobutylicum (DriesClose/Validation-PaRMMoSaHN): PWY-8184
Organism: an organism or community that the file does not name
4 reactions and 1 gene.

1. L-Leucine:2-oxoglutarate aminotransferase (rxn00806_c0), EC 2.6.1.42
   2-Oxoglutarate + L-Leucine <-> L-Glutamate + 4MOP  (cytosol)
   Genes: BCPNCO_07695

2. L-Valine:2-oxoglutarate aminotransferase (rxn00903_c0), EC 2.6.1.42
   2-Oxoglutarate + L-Valine <-> L-Glutamate + 3-Methyl-2-oxobutanoate  (cytosol)
   Genes: BCPNCO_07695

3. L-Isoleucine:2-oxoglutarate aminotransferase (rxn01575_c0), EC 2.6.1.42
   2-Oxoglutarate + L-Isoleucine <-> L-Glutamate + 3MOP  (cytosol)
   Genes: BCPNCO_07695

4. 2-oxobutanoate:ferredoxin 2-oxidoreductase (CoA-propionylating) (rxn05940_c0), EC 1.2.7.1, 1.2.7.2
   CoA + 2-Oxobutyrate + 2 Oxidizedferredoxin -> H+ + CO2 + Propionyl-CoA + 2 Reducedferredoxin  (cytosol)